A KEGG organism pathway
Organism: Helicobacter pylori Aklavik117 (Prokaryotes > Bacteria > Campylobacterota > Helicobacter)
The steps and any description are KEGG's general ones. This genome's genes are matched to them by orthology.

Reaction sequence 1
(1) D-Fructose 6-phosphate => D-Glucosamine 6-phosphate. L-Glutamine + D-Fructose 6-phosphate <=> L-Glutamate + D-Glucosamine 6-phosphate (R00768, EC 2.6.1.16). Catalysed by glutamine---fructose-6-phosphate transaminase (isomerizing): HPAKL117_07355.
(2) D-Glucosamine 6-phosphate => alpha-D-Glucosamine 1-phosphate. alpha-D-Glucosamine 1-phosphate <=> D-Glucosamine 6-phosphate (R02060, EC 5.4.2.10). Catalysed by phosphoglucosamine mutase: glmM (HPAKL117_00365).
(3) alpha-D-Glucosamine 1-phosphate => N-Acetyl-alpha-D-glucosamine 1-phosphate. Acetyl-CoA + alpha-D-Glucosamine 1-phosphate <=> CoA + N-Acetyl-alpha-D-glucosamine 1-phosphate (R05332, EC 2.3.1.157). Catalysed by bifunctional UDP-N-acetylglucosamine pyrophosphorylase / glucosamine-1-phosphate N-acetyltransferase: glmU (HPAKL117_03230).
(4) N-Acetyl-alpha-D-glucosamine 1-phosphate => UDP-N-acetyl-alpha-D-glucosamine. UTP + N-Acetyl-alpha-D-glucosamine 1-phosphate <=> Diphosphate + UDP-N-acetyl-alpha-D-glucosamine (R00416, EC 2.7.7.23). Catalysed by bifunctional UDP-N-acetylglucosamine pyrophosphorylase / glucosamine-1-phosphate N-acetyltransferase: glmU.
(5) UDP-N-acetyl-alpha-D-glucosamine => UDP-N-acetyl-3-(1-carboxyvinyl)-D-glucosamine. Phosphoenolpyruvate + UDP-N-acetyl-alpha-D-glucosamine <=> UDP-N-acetyl-3-(1-carboxyvinyl)-D-glucosamine + Orthophosphate (R00660, EC 2.5.1.7). Catalysed by UDP-N-acetylglucosamine 1-carboxyvinyltransferase: HPAKL117_03070.
(6) UDP-N-acetyl-3-(1-carboxyvinyl)-D-glucosamine => UDP-N-acetylmuramate. UDP-N-acetylmuramate + NAD+ <=> UDP-N-acetyl-3-(1-carboxyvinyl)-D-glucosamine + NADH + H+ (R03191, EC 1.3.1.98). Catalysed by UDP-N-acetylmuramate dehydrogenase: murB (HPAKL117_06785). Alternatively: UDP-N-acetylmuramate + NADP+ <=> UDP-N-acetyl-3-(1-carboxyvinyl)-D-glucosamine + NADPH + H+ (R03192, EC 1.3.1.98). Catalysed by UDP-N-acetylmuramate dehydrogenase: murB.

Reaction sequence 2
(1) UDP-N-acetyl-alpha-D-glucosamine => UDP-2-acetamido-2,6-dideoxy-beta-L-arabino-hexos-4-ulose. UDP-N-acetyl-alpha-D-glucosamine <=> UDP-2-acetamido-2,6-dideoxy-beta-L-arabino-hexos-4-ulose + H2O (R09697, EC 4.2.1.115). Catalysed by UDP-N-acetylglucosamine 4,6-dehydratase: HPAKL117_04030.
(2) UDP-2-acetamido-2,6-dideoxy-beta-L-arabino-hexos-4-ulose => UDP-4-amino-4,6-dideoxy-N-acetyl-beta-L-altrosamine. UDP-4-amino-4,6-dideoxy-N-acetyl-beta-L-altrosamine + 2-Oxoglutarate <=> UDP-2-acetamido-2,6-dideoxy-beta-L-arabino-hexos-4-ulose + L-Glutamate (R09825, EC 2.6.1.92). Catalysed by UDP-4-amino-4,6-dideoxy-L-N-acetyl-beta-L-altrosamine transaminase: HPAKL117_05090.
(3) UDP-4-amino-4,6-dideoxy-N-acetyl-beta-L-altrosamine => UDP-2,4-bis(acetamido)-2,4,6-trideoxy-beta-L-altropyranose. UDP-4-amino-4,6-dideoxy-N-acetyl-beta-L-altrosamine + Acetyl-CoA <=> UDP-2,4-bis(acetamido)-2,4,6-trideoxy-beta-L-altropyranose + CoA (R09842, EC 2.3.1.202). Catalysed by UDP-4-amino-4,6-dideoxy-N-acetyl-beta-L-altrosamine N-acetyltransferase: HPAKL117_01620.
(4) UDP-2,4-bis(acetamido)-2,4,6-trideoxy-beta-L-altropyranose => 2,4-Bis(acetamido)-2,4,6-trideoxy-beta-L-altropyranose. UDP-2,4-bis(acetamido)-2,4,6-trideoxy-beta-L-altropyranose + H2O <=> 2,4-Bis(acetamido)-2,4,6-trideoxy-beta-L-altropyranose + UDP (R09834, EC 3.6.1.57). Catalysed by UDP-2,4-diacetamido-2,4,6-trideoxy-beta-L-altropyranose hydrolase: HPAKL117_01615.
(5) 2,4-Bis(acetamido)-2,4,6-trideoxy-beta-L-altropyranose => Pseudaminic acid. 2,4-Bis(acetamido)-2,4,6-trideoxy-beta-L-altropyranose + Phosphoenolpyruvate + H2O <=> Pseudaminic acid + Orthophosphate (R09841, EC 2.5.1.97). Catalysed by pseudaminic acid synthase: HPAKL117_00890.
(6) Pseudaminic acid => CMP-pseudaminic acid. Pseudaminic acid + CTP <=> CMP-pseudaminic acid + Diphosphate (R09843, EC 2.7.7.81). Catalysed by pseudaminic acid cytidylyltransferase: HPAKL117_01610.

Reaction sequence 3
(1) Sedoheptulose 7-phosphate <=> D-glycero-beta-D-manno-Heptose 7-phosphate (R05645, EC 5.3.1.28). Catalysed by D-sedoheptulose 7-phosphate isomerase: HPAKL117_04100.
(2) D-glycero-beta-D-manno-Heptose 7-phosphate => D-glycero-beta-D-manno-Heptose 1,7-bisphosphate. ATP + D-glycero-beta-D-manno-Heptose 7-phosphate <=> ADP + D-glycero-beta-D-manno-Heptose 1,7-bisphosphate (R05646, EC 2.7.1.167). Catalysed by D-beta-D-heptose 7-phosphate kinase / D-beta-D-heptose 1-phosphate adenosyltransferase: HPAKL117_04105.
(3) D-glycero-beta-D-manno-Heptose 1,7-bisphosphate => D-glycero-beta-D-manno-Heptose 1-phosphate. D-glycero-beta-D-manno-Heptose 1,7-bisphosphate + H2O <=> D-glycero-beta-D-manno-Heptose 1-phosphate + Orthophosphate (R05647, EC 3.1.3.82). Catalysed by D-glycero-D-manno-heptose 1,7-bisphosphate phosphatase: HPAKL117_04115.
(4) D-glycero-beta-D-manno-Heptose 1-phosphate => ADP-D-glycero-beta-D-manno-heptose. ATP + D-glycero-beta-D-manno-Heptose 1-phosphate <=> Diphosphate + ADP-D-glycero-beta-D-manno-heptose (R05644, EC 2.7.7.70). Catalysed by D-beta-D-heptose 7-phosphate kinase / D-beta-D-heptose 1-phosphate adenosyltransferase: HPAKL117_04105.
(5) ADP-D-glycero-beta-D-manno-heptose <=> ADP-L-glycero-beta-D-manno-heptose (R05176, EC 5.1.3.20). Catalysed by ADP-L-glycero-D-manno-heptose 6-epimerase: HPAKL117_04110.

Reaction sequence 4
(1) D-Ribulose 5-phosphate => D-Arabinose 5-phosphate. D-Arabinose 5-phosphate <=> D-Ribulose 5-phosphate (R01530, EC 5.3.1.13). Catalysed by arabinose-5-phosphate isomerase: HPAKL117_06830.
(2) D-Arabinose 5-phosphate => 3-Deoxy-D-manno-octulosonate 8-phosphate. 3-Deoxy-D-manno-octulosonate 8-phosphate + Orthophosphate <=> Phosphoenolpyruvate + D-Arabinose 5-phosphate + H2O (R03254, EC 2.5.1.55). Catalysed by 2-dehydro-3-deoxyphosphooctonate aldolase (KDO 8-P synthase): HPAKL117_00015.
(3) 3-Deoxy-D-manno-octulosonate 8-phosphate => 3-Deoxy-D-manno-octulosonate. 3-Deoxy-D-manno-octulosonate 8-phosphate + H2O <=> 3-Deoxy-D-manno-octulosonate + Orthophosphate (R03350, EC 3.1.3.45). Catalysed by 3-deoxy-D-manno-octulosonate 8-phosphate phosphatase (KDO 8-P phosphatase): HPAKL117_07715.
(4) 3-Deoxy-D-manno-octulosonate => CMP-3-deoxy-D-manno-octulosonate. CTP + 3-Deoxy-D-manno-octulosonate <=> Diphosphate + CMP-3-deoxy-D-manno-octulosonate (R03351, EC 2.7.7.38). Catalysed by 3-deoxy-manno-octulosonate cytidylyltransferase (CMP-KDO synthetase): HPAKL117_01155.

Reaction sequence 5
(1) alpha-D-Glucose => alpha-D-Glucose 6-phosphate. ATP + alpha-D-Glucose <=> ADP + alpha-D-Glucose 6-phosphate (R01786, EC 2.7.1.2). Catalysed by glucokinase: glk (HPAKL117_05165).
(2) alpha-D-Glucose 6-phosphate => D-Glucose 1-phosphate. D-Glucose 1-phosphate <=> alpha-D-Glucose 6-phosphate (R00959, EC 5.4.2.2). Catalysed by phosphomannomutase / phosphoglucomutase: HPAKL117_06055.
(3) D-Glucose 1-phosphate => UDP-glucose. UTP + D-Glucose 1-phosphate <=> Diphosphate + UDP-glucose (R00289, EC 2.7.7.9). Catalysed by UTP--glucose-1-phosphate uridylyltransferase: HPAKL117_03060.

Reaction sequence 6
(1) GDP-mannose => GDP-4-dehydro-6-deoxy-D-mannose. GDP-mannose <=> GDP-4-dehydro-6-deoxy-D-mannose + H2O (R00888, EC 4.2.1.47). Catalysed by GDPmannose 4,6-dehydratase: HPAKL117_00195.
(2) GDP-4-dehydro-6-deoxy-D-mannose => GDP-L-fucose. GDP-L-fucose + NADP+ <=> GDP-4-dehydro-6-deoxy-D-mannose + NADPH + H+ (R05692, EC 1.1.1.271). Catalysed by GDP-L-fucose synthase: HPAKL117_00200.

Reaction sequence 7 (genes listed for only part of it)
(1) D-Fructose 6-phosphate <=> D-Mannose 6-phosphate. Reaction R00772. No gene is listed for this step.
(2) D-Mannose 6-phosphate <=> D-Mannose 1-phosphate (R01818, EC 5.4.2.8). Catalysed by phosphomannomutase / phosphoglucomutase: HPAKL117_06055.
(3) D-Mannose 1-phosphate => GDP-mannose. GTP + D-Mannose 1-phosphate <=> Diphosphate + GDP-mannose (R00885, EC 2.7.7.13). Catalysed by mannose-1-phosphate guanylyltransferase: HPAKL117_00190.
(4) GDP-mannose => GDP-4-dehydro-6-deoxy-D-mannose. Reaction R00888 (HPAKL117_00195), as in step 1 of reaction sequence 6.
(5) GDP-4-dehydro-6-deoxy-D-mannose => GDP-4-amino-4,6-dideoxy-alpha-D-mannose. Reaction R10460. No gene is listed for this step.

Reaction sequence 8 (genes listed for only part of it)
(1) Sedoheptulose 7-phosphate <=> D-glycero-alpha-D-manno-Heptose 7-phosphate (R09769, EC 5.3.1.28). Catalysed by D-sedoheptulose 7-phosphate isomerase: HPAKL117_04100.
(2) D-glycero-alpha-D-manno-Heptose 7-phosphate => D-glycero-alpha-D-manno-Heptose 1,7-bisphosphate. Reaction R09770. No gene is listed for this step.
(3) D-glycero-alpha-D-manno-Heptose 1,7-bisphosphate => D-glycero-alpha-D-manno-Heptose 1-phosphate. D-glycero-alpha-D-manno-Heptose 1,7-bisphosphate + H2O <=> D-glycero-alpha-D-manno-Heptose 1-phosphate + Orthophosphate (R09771, EC 3.1.3.83). Catalysed by D-glycero-D-manno-heptose 1,7-bisphosphate phosphatase: HPAKL117_04115.
(4) D-glycero-alpha-D-manno-Heptose 1-phosphate => GDP-D-glycero-alpha-D-manno-heptose. Reaction R09772. No gene is listed for this step.

Further reactions
- UDP-N-acetyl-2-amino-2-deoxy-D-glucuronate => UDP-2-acetamido-2-deoxy-alpha-D-ribo-hex-3-uluronate. UDP-N-acetyl-2-amino-2-deoxy-D-glucuronate + NAD+ <=> UDP-2-acetamido-2-deoxy-alpha-D-ribo-hex-3-uluronate + NADH + H+ (R10140, EC 1.1.1.335). Catalysed by UDP-N-acetyl-2-amino-2-deoxyglucuronate dehydrogenase: HPAKL117_03210.
- UDP-glucose <=> UDP-alpha-D-galactose (R00291, EC 5.1.3.2). Catalysed by UDP-glucose 4-epimerase: HPAKL117_05115.
- alpha-D-Glucose 6-phosphate <=> D-Fructose 6-phosphate (R13199, EC 5.3.1.9). Catalysed by glucose-6-phosphate isomerase: pgi (HPAKL117_05510).

This pathway is Biosynthesis of nucleotide sugars - Helicobacter pylori Aklavik117.
KEGG pathway hpya01250
Class: Pathway map

Modules complete in this genome
- CMP-KDO biosynthesis, ribulose-5P => CMP-KDO (M00063)
- ADP-LDmanHep biosynthesis, sedoheptulose-7P => ADP-LDmanHep (M00064)
- UDP-Glc biosynthesis, Glc => UDP-Glc (M00549)
- UDP-GlcNAc biosynthesis, prokaryotes, Fru-6P => UDP-GlcNAc (M00909)
- UDP-MurNAc biosynthesis, Fru-6P => UDP-MurNAc (M00995)
- GDP-L-Fuc biosynthesis, GDP-Man => GDP-L-Fuc (M01016)
- CMP-Pse5Ac7Ac biosynthesis, UDP-GlcNAc => CMP-Pse5Ac7Ac (M01007)
